Glutathione metabolism - Haloferax volcanii wsp1
KEGG pathway hale00480
Organism: Haloferax volcanii wsp1 (Prokaryotes > Archaea > Methanobacteriota > Haloferax)
The steps and any description are KEGG's general ones. This genome's genes are matched to them by orthology.
Class: Metabolism > Metabolism of other amino acids

[Reactions]
* L-Glutamate => gamma-L-Glutamyl-L-cysteine. ATP + L-Glutamate + L-Cysteine <=> ADP + Orthophosphate + gamma-L-Glutamyl-L-cysteine (R00894, EC 6.3.2.2). Catalysed by glutamate---cysteine ligase / carboxylate-amine ligase: G3A49_11450.
* NADP+ => NADPH. Isocitrate + NADP+ <=> 2-Oxoglutarate + CO2 + NADPH + H+ (R00267, EC 1.1.1.42). Catalysed by isocitrate dehydrogenase: icd (G3A49_16640).
* NADP+ => NADPH. 6-Phospho-D-gluconate + NADP+ <=> D-Ribulose 5-phosphate + CO2 + NADPH + H+ (R01528, EC 1.1.1.44). Catalysed by 6-phosphogluconate dehydrogenase: gnd (G3A49_12010).
* Putrescine => Spermidine. S-Adenosylmethioninamine + Putrescine <=> 5'-Methylthioadenosine + Spermidine (R01920, EC 2.5.1.16). Catalysed by spermidine synthase: G3A49_07295.
* Cadaverine => Aminopropylcadaverine. S-Adenosylmethioninamine + Cadaverine <=> 5'-Methylthioadenosine + Aminopropylcadaverine (R08359, EC 2.5.1.16). Catalysed by spermidine synthase: G3A49_07295.
